Glutathione metabolism in Staphylococcus aureus (strain Mu50 / ATCC 700699)
Subsystem of Path2Models BMID000000141501, a genome-scale metabolic model of Staphylococcus aureus (strain Mu50 / ATCC 700699). It holds 9 reactions and 7 genes.
The model assigns no subsystems; reactions are grouped by the KEGG pathway of their KEGG reaction, so a group may be only a fragment of its pathway. Arrows are two-way because the pipeline did not curate directions.

reaction | equation | compartment | EC | gene rule | PMID
MNXR2793_i: 6-phospho-D-gluconate:NADP+ 2-oxidoreductase (decarboxylating) | CO(2) + D-ribulose 5-phosphate(2-) + NADPH ⇌ 6-phosphonatooxy-D-gluconate + NADP(+) | intracellular | 1.1.1.-, 1.1.1.44 | SAV1511 | -
MNXR2456_i: D-glucose-6-phosphate:NADP+ 1-oxidoreductase | H(+) + 6-O-phosphono-D-glucono-1,5-lactone + NADPH ⇌ NADP(+) + beta-D-glucose 6-phosphate(2-) | intracellular | 1.1.1.49 | SAV1505 | -
MNXR31729_i: Isocitrate:NADP+ oxidoreductase (decarboxylating) | CO(2) + 2-oxoglutarate + NADPH ⇌ NADP(+) + isocitrate(3-) | intracellular | 1.1.1.42 | SAV1694 | -
MNXR48635_i: (5-Glutamyl)-peptide:amino-acid 5-glutamyltransferase | H2O + R-S-Glutathione ⇌ H(+) + R-S-Cysteinylglycine + L-glutamate | intracellular | 2.3.2.2 | SAV0209 | -
MNXR15854_i: R04951 | H2O + R-S-Cysteinylglycine ⇌ S-alkyl-L-cysteine + glycine | intracellular | 3.4.11.1, 3.4.11.2, 3.4.11.23, 3.4.13.- | SAV0942 | -
MNXR718_i: L-cysteinylglycine dipeptidase | H2O + L-cysteinylglycine ⇌ glycine + L-cysteine zwitterion | intracellular | 3.4.11.1, 3.4.11.2, 3.4.11.23, 3.4.13.-, 3.4.13.18, 3.4.13.3 | SAV0942 | -
MNXR31648_i: glutathione gamma-glutamylaminopeptidase | H2O + glutathione ⇌ L-cysteinylglycine + L-glutamate | intracellular | 2.3.2.2, 3.4.11.4, 3.4.19.13 | SAV0209 | -
MNXR54737_i: glutathione:L-amino-acid 5-glutamyltransferase | H(+) + an L-amino acid + glutathione ⇌ 5-L-glutamyl amino acid + L-cysteinylglycine | intracellular | 2.3.2.2 | SAV0209 | -
MNXR2828_i: glutathione:hydrogen-peroxide oxidoreductase | hydrogen peroxide + 2 glutathione ⇌ glutathione disulfide(2-) + 2 H2O | intracellular | 1.11.1.9 | SAV1306 or SAV2621 | -

Genes: SAV1511, SAV1505, SAV0209, SAV1306, SAV2621, SAV1694, SAV0942